Lysine biosynthesis in Sphingobium sp. SYK-6
Subsystem of Path2Models BMID000000140477, a genome-scale metabolic model of Sphingobium sp. SYK-6. It holds 16 reactions and 34 genes.
The model assigns no subsystems; reactions are grouped by the KEGG pathway of their KEGG reaction, so a group may be only a fragment of its pathway. Arrows are two-way because the pipeline did not curate directions.

1. ATP:L-aspartate 4-phosphotransferase, EC 2.7.2.4
   ATP + L-aspartate(1-) <=> 4-phosphonato-L-aspartic acid(2-) + ADP  (intracellular)
   Genes: SLG_08080 or SLG_14580 or MetaCyc_GI2Q_814_MONOMER or MetaCyc_GI2Q_1472_MONOMER

2. L-Aspartate-4-semialdehyde:NADP+ oxidoreductase (phosphorylating), EC 1.2.1.11
   H(+) + 4-phosphonato-L-aspartic acid(2-) + NADPH <=> L-aspartate 4-semialdehyde + NADP(+) + phosphate  (intracellular)
   Genes: SLG_05170 or SLG_23720 or MetaCyc_GI2Q_522_MONOMER or MetaCyc_GI2Q_2411_MONOMER

3. L-Homoserine:NAD+ oxidoreductase, EC 1.1.1.3
   H(+) + NADH(2-) + L-aspartate 4-semialdehyde <=> L-homoserine zwitterion + NAD(+)  (intracellular)
   Genes: SLG_14410 or SLG_15630

4. L-homoserine:NADP+ oxidoreductase, EC 1.1.1.3
   H(+) + L-aspartate 4-semialdehyde + NADPH <=> L-homoserine zwitterion + NADP(+)  (intracellular)
   Genes: SLG_14410 or SLG_15630 or MetaCyc_GI2Q_1455_MONOMER or MetaCyc_GI2Q_1577_MONOMER

5. 2,3,4,5-Tetrahydrodipicolinate:NADP+ oxidoreductase, EC 1.3.1.26
   H(+) + NADPH + (S)-2,3-dihydrodipicolinate <=> (S)-2,3,4,5-tetrahydrodipicolinate(2-) + NADP(+)  (intracellular)
   Genes: SLG_06770

6. 2,3,4,5-Tetrahydrodipicolinate:NAD+ oxidoreductase, EC 1.3.1.26
   H(+) + NADH(2-) + (S)-2,3-dihydrodipicolinate <=> (S)-2,3,4,5-tetrahydrodipicolinate(2-) + NAD(+)  (intracellular)
   Genes: SLG_06770

7. Succinyl-CoA:2,3,4,5-tetrahydropyridine-2,6-dicarboxylate N-succinyltransferase, EC 2.3.1.117
   H2O + (S)-2,3,4,5-tetrahydrodipicolinate(2-) + succinyl-CoA(5-) <=> CoA + L-2-succinylamino-6-oxoheptanedioate(3-)  (intracellular)
   Genes: SLG_02190

8. N-Succinyl-L-2,6-diaminoheptanedioate:2-oxoglutarate amino-transferase, EC 2.6.1.17
   L-2-succinylamino-6-oxoheptanedioate(3-) + L-glutamate <=> N-(3-carboxylatopropionyl)-LL-2,6-diaminopimelate(2-) + 2-oxoglutarate  (intracellular)
   Genes: SLG_34390 or MetaCyc_GI2Q_3487_MONOMER

9. N-Succinyl-LL-2,6-diaminoheptanedioate amidohydrolase, EC 3.5.1.18
   succinate(2-) + (2S,6S)-2,6-diaminopimelic acid dizwitterion <=> N-(3-carboxylatopropionyl)-LL-2,6-diaminopimelate(2-) + H2O  (intracellular)
   Genes: SLG_00380 or MetaCyc_GI2Q_39_MONOMER

10. R04336, EC 3.5.99.-
   H(+) + H2O + (S)-2,3,4,5-tetrahydrodipicolinate(2-) <=> (S)-2-amino-6-oxopimelate  (intracellular)

11. L-aspartate-4-semialdehyde hydro-lyase [adding pyruvate and cyclizing; (2S,4S)-4-hydroxy-2,3,4,5-tetrahydrodipicolinate-forming], EC 4.3.3.-, 4.3.3.7
   pyruvate + L-aspartate 4-semialdehyde <=> H(+) + H2O + (4S)-4-hydroxy-2,3,4,5-tetrahydro-(2S)-dipicolinate  (intracellular)
   Genes: SLG_15160 or SLG_18130 or MetaCyc_GI2Q_1530_MONOMER or MetaCyc_GI2Q_1837_MONOMER

12. UDP-N-acetylmuramoyl-L-alanyl-D-glutamyl-meso-2,6-diaminoheptanedioate:D-alanyl-D-alanine ligase(ADP-forming), EC 6.3.2.10, 6.3.2.15
   H(+) + UDP-N-acetylmuramoyl-L-alanyl-D-glutamyl-6-carboxy-L-lysyl-D-alanyl-D-alanine + ADP + phosphate <=> UDP-N-acetylmuramoyl-L-alanyl-D-gamma-glutamyl-meso-2,6-diaminoheptanedioate(4-) + ATP + D-alanyl-D-alanine  (intracellular)
   Genes: SLG_05890 or MetaCyc_GI2Q_594_MONOMER

13. UDP-N-acetylmuramoyl-L-alanyl-D-glutamate:(L)-meso-2,6-diaminoheptanedioate gamma-ligase (ADP-forming), EC 6.3.2.13
   H(+) + UDP-N-acetylmuramoyl-L-alanyl-D-gamma-glutamyl-meso-2,6-diaminoheptanedioate(4-) + ADP + phosphate <=> ATP + meso-2,6-diaminopimelic acid dizwitterion + UDP-N-acetylmuramoyl-L-alanyl-D-glutamate(4-)  (intracellular)
   Genes: SLG_05880 or MetaCyc_GI2Q_593_MONOMER

14. LL-2,6-Diaminoheptanedioate 2-epimerase, EC 5.1.1.7
   (2S,6S)-2,6-diaminopimelic acid dizwitterion <=> meso-2,6-diaminopimelic acid dizwitterion  (intracellular)
   Genes: SLG_23450 or MetaCyc_GI2Q_2384_MONOMER

15. meso-2,6-diaminoheptanedioate carboxy-lyase (L-lysine-forming), EC 4.1.1.20
   H(+) + meso-2,6-diaminopimelic acid dizwitterion <=> CO(2) + L-lysinium(1+)  (intracellular)
   Genes: SLG_01860 or SLG_25460 or MetaCyc_GI2Q_187_MONOMER or MetaCyc_GI2Q_2480_MONOMER or MetaCyc_GI2Q_2586_MONOMER

16. 2-Hydroxybutane-1,2,4-tricarboxylate hydro-lyase, EC 4.2.1.114, 4.2.1.36, 4.2.1.79
   H2O + but-1-ene-1,2,4-tricarboxylate <=> (2R)-homocitrate  (intracellular)
   Genes: SLG_37460